# Naphthalene degradation - Bacillus sp. A260
KEGG pathway baaz00626
Organism: Bacillus sp. A260 (Prokaryotes > Bacteria > Bacilli > Bacillus)
Derived from the reference map by orthology, which does not show that the pathway is active here.
Only part of this genome's gene assignments is listed here.
Class: Metabolism > Xenobiotics biodegradation and metabolism

Reactions:
  1-Hydroxymethylnaphthalene => 1-Naphthaldehyde. 1-Hydroxymethylnaphthalene + NAD+ <=> 1-Naphthaldehyde + NADH + H+ (R06917, EC 1.1.1.1). Catalysed by acetaldehyde dehydrogenase / alcohol dehydrogenase: adhE (GD442_21440).
  (2-Naphthyl)methanol => 2-Naphthaldehyde. (2-Naphthyl)methanol + NAD+ <=> 2-Naphthaldehyde + NADH + H+ (R06927, EC 1.1.1.1). Catalysed by acetaldehyde dehydrogenase / alcohol dehydrogenase: adhE.
